Pathway: Quorum sensing - Porphyrobacter sp. YT40
KEGG pathway pot02024
Organism: Porphyrobacter sp. YT40 (Prokaryotes > Bacteria > Alphaproteobacteria > Porphyrobacter)
Genes are placed on KEGG's reference pathway by orthology. The organism may not use every step.
Class: Cellular Processes > Cellular community - prokaryotes

Quorum sensing (QS) is a regulatory system that allows bacteria to share information about cell density and adjust gene expression accordingly. All QS bacteria produce and release chemical signal molecules called autoinducers (AIs) that increase in concentration as a function of cell density. The most commonly studied AIs belong to one of the following three categories: acylated homoserine lactones, also referred to as AI-1, used by Gram-negative bacteria; peptide signals, used by Gram-positive bacteria; and AI-2, used by both Gram-negative and Gram-positive bacteria. QS can be divided into at least 4 steps: production of AIs by the bacterial cell; release of AIs, either actively or passively, into the surrounding environment; recognition of AIs by specific receptors; and leading to changes in gene regulation once they exceed a threshold concentration. The processes controlled by QS include virulence, competence, conjugation, antibiotic production, motility, sporulation, and biofilm formation.

Interactions and regulation (reference wiring, genes placed by orthology):
* Key: -> activation, -| inhibition, => induced expression, =| repressed expression, --- binding, -+- dissociation, ..> indirect effect, -/- lost interaction, ... state change.
* E2E27_03950 [crp]/E2E27_16625 [crp] => E2E27_02790 [zur]

Genes:
* E2E27_11230: RNA chaperone Hfq [K03666]
* trpE (E2E27_11060): anthranilate synthase component I [K01657; EC 4.1.3.27]
* E2E27_11045: aminodeoxychorismate/anthranilate synthase component II [K01658; EC 4.1.3.27]
* E2E27_09140: 3-deoxy-7-phosphoheptulonate synthase class II [K01626; EC 2.5.1.54]
* trbB (E2E27_05535): P-type conjugative transfer ATPase TrbB [K20527; EC 7.4.2.8]
* E2E27_05530: conjugal transfer protein TrbC [K20528]
* E2E27_05525: conjugal transfer protein [K20529]
* E2E27_05520: conjugal transfer protein TrbE [K20530; EC 7.4.2.8]
* trbJ (E2E27_05515): P-type conjugative transfer protein TrbJ [K20266]
* trbL (E2E27_05505): P-type conjugative transfer protein TrbL [K07344]
* E2E27_05500: conjugal transfer protein TrbF [K20531]
* trbG (E2E27_05495): P-type conjugative transfer protein TrbG [K20532]
* E2E27_05490: TrbI/VirB10 family protein [K20533]
* E2E27_03430: long-chain fatty acid--CoA ligase [K01897; EC 6.2.1.3]
* E2E27_03925: long-chain fatty acid--CoA ligase [K01897; EC 6.2.1.3]
* E2E27_03950: Crp/Fnr family transcriptional regulator [K10914]
* E2E27_16625: Crp/Fnr family transcriptional regulator [K10914]
* E2E27_02790: transcriptional repressor [K09823]
* ribA (E2E27_01855): GTP cyclohydrolase II [K01497; EC 3.5.4.25]
* ribD (E2E27_17580): bifunctional diaminohydroxyphosphoribosylaminopyrimidine deaminase/5-amino-6-(5-phosphoribosylamino)uracil reductase RibD [K11752; EC 3.5.4.26, 1.1.1.193]
* E2E27_06560: efflux transporter outer membrane subunit [K18139]
* E2E27_08135: efflux transporter outer membrane subunit [K18139]
* E2E27_02205: peptide ABC transporter substrate-binding protein [K02035]
* yidC (E2E27_00135): membrane protein insertase YidC [K03217]
* secE (E2E27_01220): preprotein translocase subunit SecE [K03073]
* secG (E2E27_11075): preprotein translocase subunit SecG [K03075]
* secY (E2E27_09585): preprotein translocase subunit SecY [K03076]
* yajC (E2E27_13980): preprotein translocase subunit YajC [K03210]
* secA (E2E27_13000): preprotein translocase subunit SecA [K03070; EC 7.4.2.8]
* ftsY (E2E27_13640): signal recognition particle-docking protein FtsY [K03110]
* secB (E2E27_17610): protein-export chaperone SecB [K03071]
* E2E27_10110: signal recognition particle protein [K03106; EC 3.6.5.4]
